De Novo Triacylglycerol Biosynthesis TG(a-21:0/21:0/15:0) (SMP0038159, PW039063)

Organism: Homo sapiens
Category: Metabolic

Description
A triglyceride (TG, triacylglycerol, TAG, or triacylglyceride) is an ester derived from glycerol and three fatty acids. Triglycerides are the main constituents of body fat in humans and other animals, as well as vegetable fat. They are also present in the blood to enable the bidirectional transference of adipose fat and blood glucose from the liver, and are a major component of human skin oils. (Wikipedia) De novo biosynthesis of triglycerides is also known as the phosphatidic acid pathway, and it is mainly associated with the liver and adipose tissue. All membrane-localized enzymes are coloured dark green in the image. First, dihydroxyacetone phosphate (or glycerone phosphate) from glycolysis is used by the cytosolic enzyme glycerol-3-phosphate dehydrogenase [NAD(+)] to synthesize sn-glycerol 3-phosphate. Second, the mitochondrial outer membrane enzyme glycerol-3-phosphate acyltransferase esterifies an acyl-group to the sn-1 position of sn-glycerol 3-phosphate to form 1-acyl-sn-glycerol 3-phosphate (lysophosphatidic acid or LPA). The next three steps are localized to the endoplasmic reticulum membrane. The enzyme 1-acyl-sn-glycerol-3-phosphate acyltransferase converts LPA into phosphatidic acid (1,2-diacyl-sn-glycerol 3-phosphate) by esterifying an acyl-group to the sn-2 position of the glycerol backbone. Next, magnesium-dependent phosphatidate phosphatase catalyzes the conversion of phosphatidic acid into diacylglycerol. Last, the enzyme diacylglycerol O-acyltransferase synthesizes triacylglycerol from diacylglycerol and a fatty acyl-CoA.

Steps
1. NADH + Dihydroxyacetone phosphate + Hydrogen Ion => NAD + Glycerol 3-phosphate; catalyst: Glycerol-3-phosphate dehydrogenase [NAD(+)], cytoplasmic (GPD1)
2. Anteisoheneicosanoyl-CoA + Glycerol 3-phosphate => Coenzyme A + LPA(a-21:0/0:0); catalyst: Glycerol-3-phosphate acyltransferase 1, mitochondrial (GPAM)
3. Heneicosanoyl-CoA + LPA(a-21:0/0:0) => Coenzyme A + PA(a-21:0/21:0); catalyst: 1-acyl-sn-glycerol-3-phosphate acyltransferase alpha (AGPAT1)
4. PA(a-21:0/21:0) + Water => DG(a-21:0/21:0/0:0) + Phosphate; catalyst: Phosphatidate phosphatase LPIN1 (LPIN1)
5. Pentadecanoyl-CoA + DG(a-21:0/21:0/0:0) => Coenzyme A + TG(a-21:0/21:0/15:0); catalyst: Diacylglycerol O-acyltransferase 1 (DGAT1)

Linked pathways
Glycolysis via Dihydroxyacetone phosphate

Proteins
Glycerol-3-phosphate acyltransferase 1, mitochondrial (GPAM, Q9HCL2); Glycerol-3-phosphate dehydrogenase [NAD(+)], cytoplasmic (GPD1, P21695); 1-acyl-sn-glycerol-3-phosphate acyltransferase alpha (AGPAT1, Q99943); Diacylglycerol O-acyltransferase 1 (DGAT1, O75907); Phosphatidate phosphatase LPIN1 (LPIN1, Q14693)

Metabolites
Anteisoheneicosanoyl-CoA; Coenzyme A; DG(a-21:0/21:0/0:0); Dihydroxyacetone phosphate; Glycerol 3-phosphate; Heneicosanoyl-CoA; Hydrogen Ion; LPA(a-21:0/0:0); NAD; NADH; PA(a-21:0/21:0); Pentadecanoyl-CoA; Phosphate; TG(a-21:0/21:0/15:0); Water

References
PMID 18238778, PMID 21873652, PMID 16214399, PMID 8944226, PMID 24549054, PMID 7772607, PMID 14702039, PMID 17974005